Path2Models BMID000000142001: Cysteine and methionine metabolism
Organism: Vulcanisaeta moutnovskia (strain 768-28)
26 reactions and 33 genes.
The model assigns no subsystems; reactions are grouped by the KEGG pathway of their KEGG reaction, so a group may be only a fragment of its pathway. Arrows are two-way because the pipeline did not curate directions.

reaction | equation | compartment | EC | gene rule | PMID
MNXR861_i: ATP:L-aspartate 4-phosphotransferase | ATP + L-aspartate(1-) ⇌ 4-phosphonato-L-aspartic acid(2-) + ADP | intracellular | 2.7.2.4 | VMUT_RS07885 [VMUT_1528] or MetaCyc_GHEG_217_MONOMER or MetaCyc_GHEG_1560_MONOMER or MetaCyc_GHEG_1636_MONOMER | -
MNXR832_i: L-Aspartate-4-semialdehyde:NADP+ oxidoreductase (phosphorylating) | H(+) + 4-phosphonato-L-aspartic acid(2-) + NADPH ⇌ L-aspartate 4-semialdehyde + NADP(+) + phosphate | intracellular | 1.2.1.11 | asd [VMUT_1529] or MetaCyc_GHEG_1561_MONOMER | -
MNXR3044_i: L-Homoserine:NAD+ oxidoreductase | H(+) + NADH(2-) + L-aspartate 4-semialdehyde ⇌ L-homoserine zwitterion + NAD(+) | intracellular | 1.1.1.3 | VMUT_RS07895 [VMUT_1530] | -
MNXR3045_i: L-homoserine:NADP+ oxidoreductase | H(+) + L-aspartate 4-semialdehyde + NADPH ⇌ L-homoserine zwitterion + NADP(+) | intracellular | 1.1.1.3 | VMUT_RS07895 [VMUT_1530] or MetaCyc_GHEG_1562_MONOMER | -
MNXR3639_i: S-methyl-5'-thioadenosine:phosphate S-methyl-5-thio-alpha-D-ribosyl-transferase | adenine + S-methyl-5-thio-alpha-D-ribose 1-phosphate(2-) ⇌ 5'-S-methyl-5'-thioadenosine + phosphate | intracellular | 2.4.2.28 | VMUT_RS07570 [VMUT_1469] or VMUT_RS10245 [VMUT_1981] or MetaCyc_GHEG_1498_MONOMER | -
MNXR4892_i: S-adenosylmethioninamine:putrescine 3-aminopropyltransferase | H(+) + spermidine(3+) + 5'-S-methyl-5'-thioadenosine ⇌ putrescine + S-adenosylmethioninaminium | intracellular | 2.5.1.16 | speE [VMUT_1169] or MetaCyc_GHEG_1196_MONOMER | -
MNXR484_i: S-adenosyl-L-methionine carboxy-lyase [(5-deoxy-5-adenosyl)(3-aminopropyl)methylsulfonium-forming] | H(+) + S-adenosyl-L-methionine ⇌ CO(2) + S-adenosylmethioninaminium | intracellular | 4.1.1.50 | speD [VMUT_0292] or speD [VMUT_1867] or MetaCyc_GHEG_299_MONOMER or MetaCyc_GHEG_1904_MONOMER | -
MNXR4895_i: S-adenosylmethioninamine:spermidine 3-aminopropyltransferase | H(+) + 5'-S-methyl-5'-thioadenosine + spermine(4+) ⇌ spermidine(3+) + S-adenosylmethioninaminium | intracellular | 2.5.1.16, 2.5.1.22 | speE [VMUT_1169] | -
MNXR31786_i: L-cysteate:2-oxoglutarate aminotransferase | 2-oxoglutarate + L-cysteate(1-) ⇌ 3-sulfonatopyruvate(2-) + L-glutamate | intracellular | 2.6.1.1 | VMUT_RS00025 [VMUT_0004] or VMUT_RS04020 [VMUT_0778] or VMUT_RS07955 [VMUT_1541] or MetaCyc_GHEG_1359_MONOMER | -
MNXR54915_i: 3-sulfino-L-alanine:2-oxoglutarate aminotransferase | 2-oxoglutarate + 3-sulfino-L-alanine ⇌ 3-sulfinyl-pyruvate + L-glutamate | intracellular | 2.6.1.-, 2.6.1.1 | VMUT_RS00025 [VMUT_0004] or VMUT_RS04020 [VMUT_0778] or VMUT_RS07955 [VMUT_1541] | -
MNXR30967_i: L-Cysteine:2-oxoglutarate aminotransferase | 2-oxoglutarate + L-cysteine zwitterion ⇌ 3-mercaptopyruvate + L-glutamate | intracellular | 2.6.1.1, 2.6.1.3 | VMUT_RS00025 [VMUT_0004] or VMUT_RS04020 [VMUT_0778] or VMUT_RS07955 [VMUT_1541] | -
MNXR1357_i: L-cysteine:2-oxoglutarate aminotransferase | 2-oxoglutarate + L-cysteine zwitterion ⇌ 3-mercaptopyruvate + glutamate(1-) | intracellular | 2.6.1.1 | VMUT_RS00025 [VMUT_0004] or VMUT_RS04020 [VMUT_0778] or VMUT_RS07955 [VMUT_1541] | -
MNXR11714_i: 3-sulfolactate bisulfite-lyase | pyruvate + HSO(3)(-) ⇌ 3-sulfonatolactate(2-) | intracellular | 4.4.1.24 | VMUT_RS05960 [VMUT_1151] or VMUT_RS05965 [VMUT_1152] | -
MNXR3488_i: O-Acetyl-L-homoserine succinate-lyase (adding cysteine) | H(+) + acetate + L-cystathionine dizwitterion ⇌ L-cysteine zwitterion + O-acetyl-L-homoserine zwitterion | intracellular | 2.5.1.48, 2.5.1.49, 4.2.99.9 | MetaCyc_GHEG_1918_MONOMER | -
MNXR30965_i: O3-acetyl-L-serine:hydrogen-sulfide 2-amino-2-carboxyethyltransferase | acetate + L-cysteine zwitterion ⇌ O-acetyl-L-serine zwitterion + hydrogen sulfide | intracellular | 2.5.1.47, 2.5.1.49, 2.5.1.65, 4.2.99.8 | VMUT_RS11055 [VMUT_2140] | -
MNXR4843_i: O-Succinyl-L-homoserine succinate-lyase (adding cysteine) | H(+) + succinate(2-) + L-cystathionine dizwitterion ⇌ L-cysteine zwitterion + O-succinyl-L-homoserinate(1-) | intracellular | 2.5.1.48, 4.2.99.9 | MetaCyc_GHEG_1918_MONOMER | -
MNXR4845_i: O-Succinyl-L-homoserine succinate-lyase (deaminating; 2-oxobutanoate-forming) | H(+) + H2O + O-succinyl-L-homoserinate(1-) ⇌ 2 H(+) + NH4(+) + 2-oxobutanoate + succinate(2-) | intracellular | 2.5.1.48, 4.2.99.9 | MetaCyc_GHEG_1918_MONOMER | -
MNXR7613_i: 5-Methyltetrahydropteroyltri-L-glutamate:L-homocysteine S-methyltransferase | homocysteine zwitterion + 5-methyltetrahydropteroyltri-L-glutamate(4-) ⇌ tetrahydropteroyltri-L-glutamate(4-) + L-methionine zwitterion | intracellular | 2.1.1.14 | VMUT_RS09435 [VMUT_1830] or VMUT_RS11370 [VMUT_2201] or MetaCyc_GHEG_1867_MONOMER | -
MNXR3487_i: ATP:L-methionine S-adenosyltransferase | H2O + ATP + L-methionine zwitterion ⇌ diphosphate(3-) + S-adenosyl-L-methionine + phosphate | intracellular | 2.5.1.6 | VMUT_RS04965 [VMUT_0960] or MetaCyc_GHEG_983_MONOMER | -
MNXR59724_i: S-Adenosyl-L-methionine:DNA (cytosine-5-)-methyltransferase | H(+) + a DNA 5-methylcytosine + S-adenosyl-L-homocysteine ⇌ DNA-Cytosines + S-adenosyl-L-methionine | intracellular | 2.1.1.37 | VMUT_RS12015 [VMUT_2321] or MetaCyc_GHEG_2367_MONOMER | -
MNXR2929_i: S-Adenosyl-L-methionine:L-homocysteine S-methyltransferase | H(+) + S-adenosyl-L-homocysteine + L-methionine zwitterion ⇌ homocysteine zwitterion + S-adenosyl-L-methionine | intracellular | 2.1.1.-, 2.1.1.10 | VMUT_RS11370 [VMUT_2201] or VMUT_RS09435 [VMUT_1830] | -
MNXR578_i: S-Adenosyl-L-homocysteine hydrolase | S-adenosyl-L-homocysteine + H2O ⇌ homocysteine zwitterion + adenosine | intracellular | 3.3.1.1 | ahcY [VMUT_1966] or MetaCyc_GHEG_2004_MONOMER | -
MNXR3495_i: 5-Methyltetrahydrofolate:L-homocysteine S-methyltransferase | L-methionine zwitterion + (6S)-5,6,7,8-tetrahydrofolate ⇌ homocysteine zwitterion + 5-methyltetrahydrofolate(2-) | intracellular | 2.1.1.13, 2.1.1.14 | VMUT_RS09435 [VMUT_1830] or VMUT_RS11370 [VMUT_2201] | -
MNXR949_i: Trimethylaminoacetate:L-homosysteine S-methyltransferase | homocysteine zwitterion + betaine ⇌ N,N-dimethylglycine zwitterion + L-methionine zwitterion | intracellular | 2.1.1.5 | VMUT_RS09435 [VMUT_1830] or VMUT_RS11370 [VMUT_2201] | -
MNXR4623_i: S-(5-deoxy-D-ribos-5-yl)-L-homocysteine homocysteine-lyase [(4S)-4,5-dihydroxypentan-2,3-dione-forming] | homocysteine zwitterion + (S)-4,5-dihydroxypentane-2,3-dione ⇌ S-(5-deoxy-D-ribos-5-yl)-L-homocysteine zwitterion | intracellular | 4.4.1.21 | - | -
MNXR579_i: S-Adenosyl-L-homocysteine homocysteinylribohydrolase | adenine + S-(5-deoxy-D-ribos-5-yl)-L-homocysteine zwitterion ⇌ S-adenosyl-L-homocysteine + H2O | intracellular | 3.2.2.9 | - | -

Genes: VMUT_RS07885, MetaCyc_GHEG_217_MONOMER, MetaCyc_GHEG_1560_MONOMER, MetaCyc_GHEG_1636_MONOMER, asd, MetaCyc_GHEG_1561_MONOMER, VMUT_RS07895, MetaCyc_GHEG_1562_MONOMER, VMUT_RS07570, VMUT_RS10245, MetaCyc_GHEG_1498_MONOMER, speE, MetaCyc_GHEG_1196_MONOMER, speD, MetaCyc_GHEG_299_MONOMER, MetaCyc_GHEG_1904_MONOMER, VMUT_RS09435, VMUT_RS11370, MetaCyc_GHEG_1867_MONOMER, VMUT_RS04965, MetaCyc_GHEG_983_MONOMER, ahcY, MetaCyc_GHEG_2004_MONOMER, VMUT_RS12015, MetaCyc_GHEG_2367_MONOMER, VMUT_RS11055, VMUT_RS00025, VMUT_RS04020, VMUT_RS07955, MetaCyc_GHEG_1359_MONOMER, VMUT_RS05960, VMUT_RS05965, MetaCyc_GHEG_1918_MONOMER